One subsystem of halo_metacycmodel_50 (Halo-GEM), a genome-scale metabolic model of an organism that the file does not name: 14 reactions and 24 genes.

- (S)-malate <=> fumarate + H2O in the system. fumarase;fumarate hydratase;fumarase C;fumarase A;fumarase B (EC 4.2.1.2), encoded by g3660 or g3905.
- fumarate + MQH2 <=> Menaquinones + succinate in the system. fumarate reductase (EC 1.3.5.4), encoded by g0134 or g0135 or g0136 or g0137.
- ethanol + NAD+ <=> acetaldehyde + NADH + H+ in the system. alcohol dehydrogenase;ethanol dehydrogenase;NAD-dependent alcohol dehydrogenase;ethanol:NAD+ oxidoreductase (EC 1.1.1.1), encoded by g0863 or g1067.
- acetaldehyde + CoA + NAD+ <=> acetyl-CoA + NADH + H+ in the system. acetaldehyde dehydrogenase (acylating);acetaldehyde dehydrogenase (acetylating);acylating aldehyde dehydrogenase (EC 1.2.1.10), encoded by g2371.
- acetyl-CoA + oxaloacetate + H2O => citrate + CoA + H+ in the system. citrate synthase (EC 2.3.3.16, 2.3.3.1), encoded by g3026.
- citrate <=> cis-aconitate + H2O in the system. citrate hydro-lyase;citrate dehydratase;citrate hydro-lyase (cis-aconitate-forming);aconitase;aconitate hydratase;Cytoplasmic aconitate hydratase, encoded by g1296 or g1297 or g3230 or g3688 or g3689.
- cis-aconitate + H2O <=> D-threo-isocitrate in the system. D-threo-isocitrate hydro-lyase (cis-aconitate-forming);aconitate hydratase;aconitase, encoded by g1297 or g3689.
- NADP+ + D-threo-isocitrate <=> 2-oxoglutarate + CO2 + NADPH in the system. isocitrate dehydrogenase;NADP-dependent isocitrate dehydrogenase;NADP+-dependent isocitrate dehydrogenase (EC 1.1.1.42), encoded by g3080.
- acetyl-CoA + phosphate <=> acetyl phosphate + CoA in the system. phosphate acetyltransferase;phosphotransacetylase (EC 2.3.1.8), encoded by g2904.
- acetate + ATP <=> acetyl phosphate + ADP in the system. acetate kinase (EC 2.7.2.1), encoded by g0103 or g2905.
- ADP + phosphoenolpyruvate + H+ => ATP + pyruvate in the system. pyruvate kinase (EC 2.7.1.40), encoded by g1087 or g3400.
- NADH + H+ + pyruvate => (R)-lactate + NAD+ in the system. D-lactate dehydrogenase (EC 1.1.1.28), encoded by g1776.
- hydrogencarbonate + phosphoenolpyruvate => oxaloacetate + phosphate in the system. phosphoenolpyruvate carboxylase (EC 4.1.1.31), encoded by g0270.
- (S)-malate + NAD+ <=> NADH + oxaloacetate + H+ in the system. malate dehydrogenase;malate dehydrogenase (NAD-linked);malate dehydrogenase (NAD) (EC 1.1.1.37), encoded by g0610.

Genes: g3660, g3905, g1776, g3026, g0863, g1067, g1297, g3689, g1296, g3230, g3688, g0103, g2905, g2371, g3080, g0134, g0135, g0136, g0137, g2904, g1087, g3400, g0270, g0610

Subsystem: mixed acid fermentation